estradiol biosynthesis I (via estrone) in Nostoc punctiforme
Subsystem of Nostoc-punctiforme (paromita98/RECONSTRUCTION-OF-GENOME-SCALE-METABOLIC-MODEL), a genome-scale metabolic model of Nostoc punctiforme. It holds 6 reactions.

1. Estradiol-17beta:NAD+ 17-oxidoreductase (rxn01692_c0), EC 1.1.1.62
   NAD + Estradiol <=> H+ + NADH + Estrone  (cytosol)

2. Estradiol-17beta:NADP+ 17-oxidoreductase (rxn01693_c0), EC 1.1.1.62
   NADP + Estradiol <=> H+ + NADPH + Estrone  (cytosol)

3. Estriol:NAD+ 17-oxidoreductase (rxn03200_c0), EC 1.1.1.62
   NAD + Estriol <=> H+ + NADH + 16alpha-Hydroxyestrone  (cytosol)

4. Estriol:NADP+ 17-oxidoreductase (rxn03201_c0), EC 1.1.1.62
   NADP + Estriol <=> H+ + NADPH + 16alpha-Hydroxyestrone  (cytosol)

5. 11beta,17beta-dihydroxy-4-androsten-3-one:NAD+ 17-oxidoreductase (rxn14007_c0), EC 1.1.1.62
   NAD + 11beta-Hydroxytestosterone <=> H+ + NADH + 4-Androsten-11beta-ol-3,17-dione  (cytosol)

6. 11beta,17beta-dihydroxy-4-androsten-3-one:NADP+ 17-oxidoreductase (rxn14276_c0), EC 1.1.1.62
   NADP + 11beta-Hydroxytestosterone <=> H+ + NADPH + 4-Androsten-11beta-ol-3,17-dione  (cytosol)